One subsystem of AGORA2 Bacillus cereus ATCC 14579, a genome-scale metabolic model of Bacillus cereus ATCC 14579, version 2.01: 8 reactions and 28 genes.

1. 3, 4-Dihydroxyphenylethyleneglycol:NAD+ Oxidoreductase, EC 1.1.1.1
   3,4-Dihydroxymandelaldehyde + proton + Nicotinamide adenine dinucleotide - reduced ⇌ 3,4-Dihydroxyphenylethyleneglycol + Nicotinamide adenine dinucleotide  (cytosol)
   Genes: NP_832416.1 or BC2220 or NP_831985.1 or BC2660 or NP_830592.1 or BC4365

2. 3-Maleylpyruvate cis-trans-isomerase
   Maleylpyruvate ⇌ 3-Fumarylpyruvate  (cytosol)
   Genes: NP_830947.1 or NP_830829.1 or NP_832611.1 or NP_832035.1

3. prephenate dehydrogenase, EC 1.3.1.12
   Nicotinamide adenine dinucleotide + Prephenate → 3-(4-hydroxyphenyl)pyruvate + Carbon dioxide + Nicotinamide adenine dinucleotide - reduced  (cytosol)
   Genes: NP_832686.1 or BC2939

4. 4-Hydroxyphenylpyruvate:Oxygen Oxidoreductase, EC 1.13.11.27
   3-(4-hydroxyphenyl)pyruvate + O2 → Carbon dioxide + homogentisate  (cytosol)
   Genes: (BC0252 or NP_830120.1) or (NP_830120.1 or BC0252)

5. Homogentisate:Oxygen 1, 2-Oxidoreductase (Decyclizing), EC 1.13.11.5
   homogentisate + O2 → 4-maleylacetoacetate + proton  (cytosol)
   Genes: NP_830122.1 or BC0254

6. 4-Hydroxyphenylpyruvate:oxygen oxidoreductase (decarboxylating)
   2 3-(4-hydroxyphenyl)pyruvate + O2 → 2 4-hydroxyphenylacetate + 2 Carbon dioxide  (cytosol)
   Genes: NP_832091.1

7. Tyrosine Transaminase, EC 2.6.1.1, 2.6.1.5, 2.6.1.57, 2.6.1.9
   2-Oxoglutarate + L-tyrosine ⇌ 3-(4-hydroxyphenyl)pyruvate + L-glutamate  (cytosol)
   Genes: (NP_832644.1 or BC3756 or NP_834579.1 or BC3039 or BC1546 or NP_831324.1 or BC1987) or BC1546 or ((BC2940 or BC1518) and (NP_831297.1 or BC1518 or BC2940 or NP_832687.1))

8. PrephenateNADP+ oxidoreductase(decarboxylating), EC 1.3.1.13
   Nicotinamide adenine dinucleotide phosphate + Prephenate → 3-(4-hydroxyphenyl)pyruvate + Carbon dioxide + Nicotinamide adenine dinucleotide phosphate - reduced  (cytosol)
   Genes: NP_832686.1 or BC2939

Subsystem: Tyrosine metabolism